One subsystem of AGORA2 Staphylococcus aureus subsp aureus VRS11b, a genome-scale metabolic model of Staphylococcus aureus subsp aureus VRS11b, version 2.01: 4 reactions and 4 genes.

reaction | equation | compartment | EC | gene rule | PMID
Adenine Phosphoribosyltransferase | Adenine + 5-Phospho-alpha-D-ribose 1-diphosphate => AMP + Diphosphate | cytosol | 2.4.2.7, 2.4.2.8 | MQW_RS13280 | -
Guanine Phosphoribosyltransferase | Guanine + 5-Phospho-alpha-D-ribose 1-diphosphate => GMP + Diphosphate | cytosol | 2.4.2.22, 2.4.2.7, 2.4.2.8 | MQW_RS07940 | -
Hypoxanthine Phosphoribosyltransferase (Hypoxanthine) | Hypoxanthine + 5-Phospho-alpha-D-ribose 1-diphosphate => IMP + Diphosphate | cytosol | 2.4.2.8 | MQW_RS07940 | -
uracil phosphoribosyltransferase | 5-Phospho-alpha-D-ribose 1-diphosphate + uracil => Diphosphate + UMP | cytosol | 2.4.2.9 | MQW_RS11110 and (MQW_RS11110 or MQW_RS15650) | -

Genes: MQW_RS13280, MQW_RS07940, MQW_RS11110, MQW_RS15650

Subsystem: Nucleotide salvage pathway